Lactobacillus_SEED_model (SystemsBioinformatics/pub-data): Aminobenzoate degradation
Organism: Lactiplantibacillus plantarum WCFS1
5 reactions and 4 genes.
The model file names no subsystems; reactions are grouped by the subsystem or pathway that their identifiers have in BiGG, VMH, KEGG or MetaCyc, so a group may be only a fragment of its pathway.

- ABEE + 2 H+ + NADH + O2 <-> H2O + NAD + CO2 + p-Aminophenol in the cytosol_0. 4 aminobenzoate NADH oxygen oxidoreductase 1 hydroxylating decarboxylating (EC 1.14.13.27), encoded by lp_0071 or lp_0070. PROTEIN_ASSOCIATION:(lp_0071 or lp_0070)
- ABEE + 2 H+ + NADPH + O2 <-> H2O + CO2 + NADP + p-Aminophenol in the cytosol_0. 4 aminobenzoate NADPH oxygen oxidoreductase 1 hydroxylating decarboxylating (EC 1.14.13.27), encoded by lp_0070 or lp_0071. PROTEIN_ASSOCIATION:(lp_0070 or lp_0071)
- H2O + Benzamide -> NH3 + Benzoate in the cytosol_0. Acylamide aminohydrolase (EC 3.5.1.4), encoded by lp_0433. PROTEIN_ASSOCIATION:lp_0433
- H2O + DNTP <-> H+ + PNP + DETP in the cytosol_0. R05421 (EC 3.1.8.1), encoded by lp_0711. PROTEIN_ASSOCIATION:lp_0711
- H2O + Paraoxon <-> H+ + PNP + Diethylphosphoric acid in the cytosol_0. R05548 (EC 3.1.8.1), encoded by lp_0711. PROTEIN_ASSOCIATION:lp_0711